Oxidative Phosphorylation in an organism or community that the file does not name
Subsystem of SRR9220429.asm1 (Gibbons-Lab/2021_microbiome_course_data), a genome-scale metabolic model of an organism or community that the file does not name. It holds 60 reactions and 124 genes.
The model file names no subsystems; reactions are grouped by the subsystem or pathway that their identifiers have in BiGG, VMH, KEGG or MetaCyc, so a group may be only a fragment of its pathway.

1. ATP synthase (four protons for one ATP) (periplasm) (ATPS4rpp), EC 3.6.3.14
   ADP [cytosol] + 4 H+ [periplasm] + Phosphate [cytosol] <=> ATP [cytosol] + H2O [cytosol] + 3 H+ [cytosol]
   Genes: (k141_2695_86 and k141_2695_87 and k141_2695_88 and k141_2695_89 and k141_2695_90 and k141_2695_91 and k141_2695_92 and k141_2695_93) or (k141_2695_86 and k141_2695_87 and k141_2695_88 and k141_2695_89 and k141_2695_90 and k141_2695_91 and k141_2695_92 and k141_2695_93 and k141_2695_94)

2. Calcium transport via ABC system (CA2abc), EC 3.6.3.8
   ATP [cytosol] + Calcium [extracellular space] + H2O [cytosol] => ADP [cytosol] + Calcium [cytosol] + H+ [cytosol] + Phosphate [cytosol]
   Genes: k141_1362_106 or k141_2070_1

3. CYO1b
   2 Ferrocytochrome c C42H53FeN8O6S2 + 0.5 O2 => 2 Ferricytochrome c C42H52FeN8O6S2 + H2O  (cytosol)
   Genes: k141_2635_43 and k141_2635_44

4. Cytochrome oxidase bd (ubiquinol-8: 2 protons) (CYTBD)
   2 H+ [cytosol] + 0.5 O2 [cytosol] + Ubiquinol-8 [cytosol] => H2O [cytosol] + 2 H+ [extracellular space] + Ubiquinone-8 [cytosol]
   Genes: k141_1828_43 or (k141_1828_43 and k141_2090_45) or (k141_1828_42 and k141_1828_43 and k141_2635_41 and k141_2635_42 and k141_2635_43 and k141_2635_44 and k141_2635_45) or (k141_1828_43 and k141_2635_41 and k141_2635_42 and k141_2635_43 and k141_2635_44 and k141_2635_45 and k141_310_59)

5. Cytochrome oxidase bd (ubiquinol-8: 2 protons) (periplasm) (CYTBDpp)
   2 H+ [cytosol] + 0.5 O2 [cytosol] + Ubiquinol-8 [cytosol] => H2O [cytosol] + 2 H+ [periplasm] + Ubiquinone-8 [cytosol]
   Genes: (k141_1828_42 and k141_1828_43) or (k141_310_58 and k141_310_59) or (k141_1828_42 and k141_1828_43 and k141_1828_44)

6. Cytochrome oxidase bo3 (ubiquinol-8: 4 protons) (periplasm) (CYTBO3_4pp)
   4 H+ [cytosol] + 0.5 O2 [cytosol] + Ubiquinol-8 [cytosol] => H2O [cytosol] + 4 H+ [periplasm] + Ubiquinone-8 [cytosol]
   Genes: k141_2635_42 and k141_2635_43 and k141_2635_44 and k141_2635_45

7. Cytochrome c oxidase aa3  2 protons1 electron    periplasm (CYTCAA3pp)
   2 Ferrocytochrome c C42H53FeN8O6S2 [cytosol] + 2 H+ [cytosol] + 0.5 O2 [cytosol] => 2 Ferricytochrome c C42H52FeN8O6S2 [cytosol] + H2O [cytosol] + 2 H+ [periplasm]
   Genes: k141_2635_43 and k141_2635_44

8. Formate dehydrogenase (quinone-8) (periplasm) (FDH4pp)
   Formate [periplasm] + 2 H+ [cytosol] + Ubiquinone-8 [cytosol] => CO2 [periplasm] + H+ [periplasm] + Ubiquinol-8 [cytosol]
   Genes: (k141_2008_46 and k141_2008_47) or (k141_2008_46 and k141_2008_47 and k141_2008_48) or (k141_2008_46 and k141_2008_47 and k141_97_18) or (k141_97_18 and k141_97_19 and k141_97_20)

9. Formate dehydrogenase (quinone-8) (periplasm) (FDH4pp_1), EC 1.2.2.1
   Formate [periplasm] + 2 H+ [cytosol] + Ubiquinone-8 [cytosol] => CO2 [cytosol] + H+ [periplasm] + Ubiquinol-8 [cytosol]
   Genes: (k141_2008_46 and k141_2008_47 and k141_2008_48) or (k141_97_18 and k141_97_19 and k141_97_20)

10. Glycerol-3-phosphate dehydrogenase (ubiquinone-8) (G3PD5)
   Glycerol 3-phosphate + Ubiquinone-8 => Dihydroxyacetone phosphate + Ubiquinol-8  (cytosol)
   Genes: k141_2763_109 or (k141_244_10 and k141_244_9) or (k141_244_10 and k141_244_11 and k141_244_9)

11. Glucose dehydrogenase (ubiquinone-8 as acceptor) (periplasm) (GLCDpp)
   D-Glucose [periplasm] + H2O [periplasm] + Ubiquinone-8 [cytosol] => D-Gluconate [periplasm] + H+ [periplasm] + Ubiquinol-8 [cytosol]
   Genes: k141_2090_139 or k141_501_17

12. Hydrogenase (ubiquinone-8: 2 protons) (periplasm) (HYD1pp)
   Hydrogen [cytosol] + 2 H+ [cytosol] + Ubiquinone-8 [cytosol] => 2 H+ [periplasm] + Ubiquinol-8 [cytosol]
   Genes: (k141_2594_29 and k141_2594_32) or (k141_310_64 and k141_310_65) or (k141_310_63 and k141_310_64 and k141_310_65) or (k141_2594_29 and k141_2594_30 and k141_2594_31 and k141_2594_32) or (k141_2007_183 and k141_2569_63 and k141_2569_64 and k141_2569_66 and k141_2569_67 and k141_2569_68) or (k141_2569_63 and k141_2569_64 and k141_2569_65 and k141_2569_66 and k141_2569_67 and k141_2569_68)

13. D-lactate dehydrogenase (LDH_D2)
   D-Lactate + Ubiquinone-8 => Pyruvate + Ubiquinol-8  (cytosol)
   Genes: k141_2280_78 or (k141_2594_5 and k141_2594_6 and k141_2594_7)

14. Pyruvate oxidase (POX)
   H2O + Pyruvate + Ubiquinone-8 => Acetate + CO2 + Ubiquinol-8  (cytosol)
   Genes: k141_2090_60

15. L-Lactate dehydrogenase (ubiquinone) (L_LACD2), EC 1.1.2.3
   L-Lactate + Ubiquinone-8 => Pyruvate + Ubiquinol-8  (cytosol)
   Genes: k141_654_12 or (k141_1765_62 and k141_1765_63 and k141_1765_64)

16. NADH dehydrogenase (ubiquinone-8 & 3 protons) (periplasm) (NADH16pp), EC 1.6.5.3
   4 H+ [cytosol] + NADH [cytosol] + Ubiquinone-8 [cytosol] => 3 H+ [periplasm] + NAD+ [cytosol] + Ubiquinol-8 [cytosol]
   Genes: (k141_1569_24 and k141_2007_1 and k141_2007_10 and k141_2007_11 and k141_2007_2 and k141_2007_3 and k141_2007_4 and k141_2007_5 and k141_2007_7 and k141_2007_8 and k141_2007_9) or (k141_1569_23 and k141_1569_24 and k141_2007_1 and k141_2007_10 and k141_2007_11 and k141_2007_2 and k141_2007_3 and k141_2007_4 and k141_2007_5 and k141_2007_6 and k141_2007_7 and k141_2007_8 and k141_2007_9)

17. NADH dehydrogenase (ubiquinone-8 ) (NADH5)
   H+ + NADH + Ubiquinone-8 => NAD+ + Ubiquinol-8  (cytosol)
   Genes: k141_1569_23 or k141_2695_72 or k141_310_41 or k141_501_90 or k141_644_47 or (k141_1569_23 and k141_1569_24 and k141_2007_1 and k141_2007_10 and k141_2007_11 and k141_2007_2 and k141_2007_3 and k141_2007_4 and k141_2007_5 and k141_2007_6 and k141_2007_7 and k141_2007_8 and k141_2007_9 and k141_2569_53) or (k141_1569_23 and k141_1569_24 and k141_2007_1 and k141_2007_10 and k141_2007_11 and k141_2007_2 and k141_2007_3 and k141_2007_4 and k141_2007_5 and k141_2007_6 and k141_2007_7 and k141_2007_8 and k141_2007_9 and k141_644_47)

18. NADPH Quinone Reductase (Ubiquinone-8) (NADPHQR2)
   H+ + NADPH + Ubiquinone-8 => NADP+ + Ubiquinol-8  (cytosol)
   Genes: k141_2006_89 or k141_2594_57

19. NAD transhydrogenase (NADTRHD), EC 1.6.1.1, 1.6.1.2, 1.6.1.3
   NAD+ + NADPH => NADH + NADP+  (cytosol)
   Genes: k141_122_6 or k141_1840_113 or (k141_1840_113 and k141_1840_114)

20. Nitrate reductase (Ubiquinol-8) (NO3R1)
   2 H+ [cytosol] + Nitrate [cytosol] + Ubiquinol-8 [cytosol] => H2O [cytosol] + 2 H+ [extracellular space] + Nitrite [cytosol] + Ubiquinone-8 [cytosol]
   Genes: k141_2005_47 or (k141_97_10 and k141_97_11 and k141_97_8)

21. Nitrite Reductase (NADH) (NTRIR2x), EC 1.7.1.15, 1.7.1.4
   5 H+ + 3 NADH + Nitrite => 2 H2O + 3 NAD+ + Ammonium  (cytosol)
   Genes: k141_2763_54 or (k141_2763_54 and k141_2763_55)

22. Nitrate reductase (Ubiquinol-8) (periplasm) (NO3R1pp)
   2 H+ [cytosol] + Nitrate [cytosol] + Ubiquinol-8 [cytosol] => H2O [cytosol] + 2 H+ [periplasm] + Nitrite [cytosol] + Ubiquinone-8 [cytosol]
   Genes: (k141_2005_44 and k141_2005_45 and k141_2005_46 and k141_2005_47) or (k141_97_10 and k141_97_11 and k141_97_8 and k141_97_9)

23. Polyphosphate kinase (PPK)
   ATP + Phosphate => ADP + Diphosphate  (cytosol)
   Genes: k141_2007_197

24. Polyphosphate kinase (PPK2)
   ATP + Diphosphate => ADP + Inorganic triphosphate  (cytosol)
   Genes: k141_2007_197

25. Quinol monooxygenase (Ubiquinol-8) (QMO2)
   2 O2 + Ubiquinol-8 => 2 H+ + 2 Superoxide anion + Ubiquinone-8  (cytosol)
   Genes: k141_2594_58

26. Succinate dehyrdogenase (SUCD4)
   FADH2 + Ubiquinone-8 => FAD + Ubiquinol-8  (cytosol)
   Genes: k141_1783_2 or (k141_1828_21 and k141_1828_22 and k141_1828_23 and k141_1828_24)

27. Succinate dehydrogenase (irreversible) (SUCDi)
   Ubiquinone-8 + Succinate => Fumarate + Ubiquinol-8  (cytosol)
   Genes: (k141_1828_23 and k141_1828_24) or (k141_1828_21 and k141_1828_23 and k141_1828_24) or (k141_1828_21 and k141_1828_22 and k141_1828_23 and k141_1828_24)

28. Tetrathionate Dehydrogenase ubiquinone 8  periplasm (TETDHpp3)
   Ubiquinol-8 [cytosol] + Tetrathionate [periplasm] => 2 H+ [periplasm] + Ubiquinone-8 [cytosol] + 2 Thiosulfate [periplasm]
   Genes: k141_2006_67

29. Thiosulfate Dehydrogenase menaquinone 8  periplasm (TSULDHpp1)
   2 H+ [periplasm] + Menaquinol 8 [cytosol] + Thiosulfate [periplasm] => Hydrogen sulfide [periplasm] + 2 H+ [cytosol] + Menaquinone 8 [cytosol] + Sulfite [periplasm]
   Genes: k141_1840_45 and k141_1840_46 and k141_2090_38

30. Formate Dehydrogenase (menaquinone-8) (periplasm) (FDH5pp)
   Formate [periplasm] + 2 H+ [cytosol] + Menaquinone 8 [cytosol] => CO2 [periplasm] + H+ [periplasm] + Menaquinol 8 [cytosol]
   Genes: (k141_2008_46 and k141_2008_47) or (k141_2008_46 and k141_2008_47 and k141_2008_48) or (k141_2008_46 and k141_2008_47 and k141_97_18) or (k141_97_18 and k141_97_19 and k141_97_20)

31. Cytochrome oxidase bd (menaquinol-8: 2 protons) (periplasm) (CYTBD2pp)
   2 H+ [cytosol] + Menaquinol 8 [cytosol] + 0.5 O2 [cytosol] => H2O [cytosol] + 2 H+ [periplasm] + Menaquinone 8 [cytosol]
   Genes: (k141_1828_42 and k141_1828_43) or (k141_310_58 and k141_310_59) or (k141_1828_42 and k141_1828_43 and k141_2090_45 and k141_2090_46)

32. Formate Dehydrogenase (menaquinone-8) (periplasm) (FDH5pp_1), EC 1.2.2.1
   Formate [periplasm] + 2 H+ [cytosol] + Menaquinone 8 [cytosol] => CO2 [cytosol] + H+ [periplasm] + Menaquinol 8 [cytosol]
   Genes: (k141_2008_46 and k141_2008_47 and k141_2008_48) or (k141_97_18 and k141_97_19 and k141_97_20)

33. Dimethyl sulfoxide reductase (Menaquinol 8) (periplasm) (DMSOR1pp)
   Dimethyl sulfoxide [periplasm] + Menaquinol 8 [cytosol] => Dimethyl sulfide [periplasm] + H2O [periplasm] + Menaquinone 8 [cytosol]
   Genes: k141_2090_37 or k141_2428_25 or (k141_2090_37 and k141_2090_38) or (k141_2428_24 and k141_2428_25) or (k141_2090_36 and k141_2090_37 and k141_2090_38) or (k141_1840_126 and k141_1840_128 and k141_1840_129 and k141_2090_37)

34. Glycerol-3-phosphate dehydrogenase (menaquinone-8) (G3PD6)
   Glycerol 3-phosphate + Menaquinone 8 => Dihydroxyacetone phosphate + Menaquinol 8  (cytosol)
   Genes: k141_2763_109 or (k141_244_10 and k141_244_9) or (k141_244_10 and k141_244_11 and k141_244_9)

35. Nitrate reductase (Menaquinol-8) (NO3R2)
   2 H+ [cytosol] + Menaquinol 8 [cytosol] + Nitrate [cytosol] => H2O [cytosol] + 2 H+ [extracellular space] + Menaquinone 8 [cytosol] + Nitrite [cytosol]
   Genes: k141_2005_47 and k141_97_10 and k141_97_11 and k141_97_8

36. Hydrogenase (menaquinone8: 2 protons) (periplasm) (HYD2pp)
   Hydrogen [cytosol] + 2 H+ [cytosol] + Menaquinone 8 [cytosol] => 2 H+ [periplasm] + Menaquinol 8 [cytosol]
   Genes: (k141_2594_29 and k141_2594_32) or (k141_310_64 and k141_310_65) or (k141_310_63 and k141_310_64 and k141_310_65) or (k141_2594_29 and k141_2594_30 and k141_2594_31 and k141_2594_32)

37. Nitrate reductase (Menaquinol-8) (periplasm) (NO3R2pp)
   2 H+ [cytosol] + Menaquinol 8 [cytosol] + Nitrate [cytosol] => H2O [cytosol] + 2 H+ [periplasm] + Menaquinone 8 [cytosol] + Nitrite [cytosol]
   Genes: (k141_2005_46 and k141_2005_47) or (k141_2005_44 and k141_2005_46 and k141_2005_47) or (k141_2005_44 and k141_2005_45 and k141_2005_46 and k141_2005_47) or (k141_97_10 and k141_97_11 and k141_97_8 and k141_97_9)

38. L-Lactate dehydrogenase (menaquinone) (L_LACD3), EC 1.1.2.3
   L-Lactate + Menaquinone 8 => Menaquinol 8 + Pyruvate  (cytosol)
   Genes: k141_654_12 or (k141_1765_62 and k141_1765_63 and k141_1765_64)

39. Quinol monooxygenase (menaquinol 8) (QMO3)
   Menaquinol 8 + 2 O2 => 2 H+ + Menaquinone 8 + 2 Superoxide anion  (cytosol)
   Genes: k141_2594_58

40. NADH dehydrogenase (menaquinone-8 & 0 protons) (NADH10)
   H+ + Menaquinone 8 + NADH => Menaquinol 8 + NAD+  (cytosol)
   Genes: k141_2695_72 or k141_310_41 or k141_501_90 or k141_644_47 or (k141_1471_1 and k141_1569_23 and k141_1569_24 and k141_2007_1 and k141_2007_10 and k141_2007_2 and k141_2007_3 and k141_2007_6 and k141_2007_7 and k141_2007_9 and k141_2569_63 and k141_2602_6) or (k141_1569_23 and k141_1569_24 and k141_2007_1 and k141_2007_10 and k141_2007_11 and k141_2007_2 and k141_2007_3 and k141_2007_4 and k141_2007_5 and k141_2007_6 and k141_2007_7 and k141_2007_8 and k141_2007_9 and k141_2569_53) or (k141_1569_23 and k141_1569_24 and k141_2007_1 and k141_2007_10 and k141_2007_11 and k141_2007_2 and k141_2007_3 and k141_2007_4 and k141_2007_5 and k141_2007_6 and k141_2007_7 and k141_2007_8 and k141_2007_9 and k141_644_47)

41. Tetrathionate Dehydrogenase menaquinone 8  periplasm (TETDHpp1)
   Menaquinol 8 [cytosol] + Tetrathionate [periplasm] => 2 H+ [periplasm] + Menaquinone 8 [cytosol] + 2 Thiosulfate [periplasm]
   Genes: k141_2006_67

42. NADH dehydrogenase (menaquinone-8 & 3 protons) (periplasm) (NADH17pp), EC 1.6.5.3
   4 H+ [cytosol] + Menaquinone 8 [cytosol] + NADH [cytosol] => 3 H+ [periplasm] + Menaquinol 8 [cytosol] + NAD+ [cytosol]
   Genes: (k141_1569_24 and k141_2007_1 and k141_2007_10 and k141_2007_11 and k141_2007_2 and k141_2007_3 and k141_2007_4 and k141_2007_5 and k141_2007_7 and k141_2007_8 and k141_2007_9) or (k141_1569_23 and k141_1569_24 and k141_2007_1 and k141_2007_10 and k141_2007_11 and k141_2007_2 and k141_2007_3 and k141_2007_4 and k141_2007_5 and k141_2007_6 and k141_2007_7 and k141_2007_8 and k141_2007_9)

43. Trimethylamine N-oxide reductase (menaquinol 8) (periplasm) (TMAOR1pp)
   H+ [periplasm] + Menaquinol 8 [cytosol] + Trimethylamine N-oxide [periplasm] => H2O [periplasm] + Menaquinone 8 [cytosol] + Trimethylamine [periplasm]
   Genes: k141_2428_25 or (k141_2428_24 and k141_2428_25) or (k141_310_48 and k141_310_49)

44. NADPH Quinone Reductase (Menaquinone-8) (NADPHQR3)
   H+ + Menaquinone 8 + NADPH => Menaquinol 8 + NADP+  (cytosol)
   Genes: k141_2594_57 or k141_310_41 or (k141_2007_6 and k141_2594_240)

45. Thiosulfate Dehydrogenase Demethylmenaquinol 8  periplasm (TSULDHpp2)
   2-Demethylmenaquinol 8 [cytosol] + 2 H+ [periplasm] + Thiosulfate [periplasm] => 2-Demethylmenaquinone 8 [cytosol] + Hydrogen sulfide [periplasm] + 2 H+ [cytosol] + Sulfite [periplasm]
   Genes: k141_1840_45 and k141_1840_46 and k141_2090_38

46. Glycerol-3-phosphate dehydrogenase (demethylmenaquinone-8) (G3PD7), EC 1.1.99.5
   2-Demethylmenaquinone 8 + Glycerol 3-phosphate => 2-Demethylmenaquinol 8 + Dihydroxyacetone phosphate  (cytosol)
   Genes: (k141_244_10 and k141_244_9) or (k141_244_10 and k141_244_11 and k141_244_9)

47. Dimethyl sulfoxide reductase (Demethylmenaquinol 8) (periplasm) (DMSOR2pp)
   2-Demethylmenaquinol 8 [cytosol] + Dimethyl sulfoxide [periplasm] => 2-Demethylmenaquinone 8 [cytosol] + Dimethyl sulfide [periplasm] + H2O [periplasm]
   Genes: k141_2090_37 or k141_2428_25 or (k141_2090_37 and k141_2090_38) or (k141_2428_24 and k141_2428_25) or (k141_2090_36 and k141_2090_37 and k141_2090_38)

48. Hydrogenase (Demethylmenaquinone-8: 2 protons) (periplasm) (HYD3pp), EC 1.18.99.1
   2-Demethylmenaquinone 8 [cytosol] + Hydrogen [cytosol] + 2 H+ [cytosol] => 2-Demethylmenaquinol 8 [cytosol] + 2 H+ [periplasm]
   Genes: (k141_2594_29 and k141_2594_32) or (k141_310_64 and k141_310_65) or (k141_310_63 and k141_310_64 and k141_310_65) or (k141_2594_29 and k141_2594_30 and k141_2594_31 and k141_2594_32)

49. Tetrathionate Dehydrogenase Demethylmenaquinol 8 periplasm (TETDHpp2)
   2-Demethylmenaquinol 8 [cytosol] + Tetrathionate [periplasm] => 2-Demethylmenaquinone 8 [cytosol] + 2 H+ [periplasm] + 2 Thiosulfate [periplasm]
   Genes: k141_2006_67

50. NADH dehydrogenase (demethylmenaquinone-8 & 3 protons) (periplasm) (NADH18pp), EC 1.6.5.3
   2-Demethylmenaquinone 8 [cytosol] + 4 H+ [cytosol] + NADH [cytosol] => 2-Demethylmenaquinol 8 [cytosol] + 3 H+ [periplasm] + NAD+ [cytosol]
   Genes: (k141_1569_24 and k141_2007_1 and k141_2007_10 and k141_2007_11 and k141_2007_2 and k141_2007_3 and k141_2007_4 and k141_2007_5 and k141_2007_7 and k141_2007_8 and k141_2007_9) or (k141_1569_23 and k141_1569_24 and k141_2007_1 and k141_2007_10 and k141_2007_11 and k141_2007_2 and k141_2007_3 and k141_2007_4 and k141_2007_5 and k141_2007_6 and k141_2007_7 and k141_2007_8 and k141_2007_9)

51. Trimethylamine N-oxide reductase (demethylmenaquinol 8) (periplasm) (TMAOR2pp)
   2-Demethylmenaquinol 8 [cytosol] + H+ [periplasm] + Trimethylamine N-oxide [periplasm] => 2-Demethylmenaquinone 8 [cytosol] + H2O [periplasm] + Trimethylamine [periplasm]
   Genes: k141_2428_25 or (k141_2428_24 and k141_2428_25) or (k141_310_48 and k141_310_49)

52. NADH dehydrogenase (demethylmenaquinone-8 & 0 protons) (NADH9)
   2-Demethylmenaquinone 8 + H+ + NADH => 2-Demethylmenaquinol 8 + NAD+  (cytosol)
   Genes: k141_2695_72 or k141_310_41 or k141_501_90 or k141_644_47 or (k141_1471_1 and k141_1569_23 and k141_1569_24 and k141_2007_1 and k141_2007_10 and k141_2007_2 and k141_2007_3 and k141_2007_6 and k141_2007_7 and k141_2007_9 and k141_2569_63 and k141_2602_6) or (k141_1569_23 and k141_1569_24 and k141_2007_1 and k141_2007_10 and k141_2007_11 and k141_2007_2 and k141_2007_3 and k141_2007_4 and k141_2007_5 and k141_2007_6 and k141_2007_7 and k141_2007_8 and k141_2007_9 and k141_2569_53) or (k141_1569_23 and k141_1569_24 and k141_2007_1 and k141_2007_10 and k141_2007_11 and k141_2007_2 and k141_2007_3 and k141_2007_4 and k141_2007_5 and k141_2007_6 and k141_2007_7 and k141_2007_8 and k141_2007_9 and k141_644_47)

53. NADPH Quinone Reductase (2-Demethylmenaquinone-8) (NADPHQR4)
   2-Demethylmenaquinone 8 + H+ + NADPH => 2-Demethylmenaquinol 8 + NADP+  (cytosol)
   Genes: k141_2594_57

54. Thiosulfate Dehydrogenase ubiquinone 8  periplasm (TSULDHpp3)
   2 H+ [periplasm] + Ubiquinol-8 [cytosol] + Thiosulfate [periplasm] => Hydrogen sulfide [periplasm] + 2 H+ [cytosol] + Ubiquinone-8 [cytosol] + Sulfite [periplasm]
   Genes: k141_1840_45 and k141_1840_46 and k141_2090_38

55. NAD(P) transhydrogenase (THD2), EC 1.6.1.1
   2 H+ [extracellular space] + NADH [cytosol] + NADP+ [cytosol] => 2 H+ [cytosol] + NAD+ [cytosol] + NADPH [cytosol]
   Genes: k141_122_6

56. NAD(P) transhydrogenase (periplasm) (THD2pp), EC 1.6.1.1
   2 H+ [periplasm] + NADH [cytosol] + NADP+ [cytosol] => 2 H+ [cytosol] + NAD+ [cytosol] + NADPH [cytosol]
   Genes: k141_122_6 or (k141_1840_113 and k141_1840_114)

57. Thioredoxin reductase (NADPH) (TRDR), EC 1.6.4.5, 1.8.1.9
   H+ + NADPH + Oxidized thioredoxin => NADP+ + Reduced thioredoxin  (cytosol)
   Genes: k141_1537_25 or k141_1626_17 or k141_2009_41 or k141_2090_44 or k141_2171_24 or k141_2262_2 or k141_283_72 or (k141_1537_25 and k141_1626_17) or (k141_1537_25 and k141_2262_2) or (k141_1626_17 and k141_2090_44) or (k141_2009_41 and k141_2090_44) or (k141_2090_44 and k141_2262_1)

58. Trithionate Reductase (TTONR2pp)
   Ubiquinol-8 [cytosol] + Trithionate [extracellular space] => 4 H+ [cytosol] + Ubiquinone-8 [cytosol] + Sulfite [extracellular space] + Thiosulfate [extracellular space]
   Genes: k141_2006_67

59. Crotonobetainyl-CoA: carnitine CoA transferase (CRNCBCT), EC 2.8.3.21
   L-Carnitine + Crotonobetainyl-CoA <=> L-Carnitinyl-CoA + Crotonobetaine  (cytosol)
   Genes: k141_501_98

60. Carnityl-CoA dehydratse (CRNCDH), EC 4.2.1.149
   L-Carnitinyl-CoA <=> Crotonobetainyl-CoA + H2O  (cytosol)
   Genes: k141_501_100